Organism: Rattus norvegicus
Category: Metabolic
Propagated by homology from PW024197

Summary:
A triglyceride (TG, triacylglycerol, TAG, or triacylglyceride) is an ester derived from glycerol and three fatty acids. Triglycerides are the main constituents of body fat in humans and other animals, as well as vegetable fat. They are also present in the blood to enable the bidirectional transference of adipose fat and blood glucose from the liver, and are a major component of human skin oils. (Wikipedia) De novo biosynthesis of triglycerides is also known as the phosphatidic acid pathway, and it is mainly associated with the liver and adipose tissue. All membrane-localized enzymes are coloured dark green in the image. First, dihydroxyacetone phosphate (or glycerone phosphate) from glycolysis is used by the cytosolic enzyme glycerol-3-phosphate dehydrogenase [NAD(+)] to synthesize sn-glycerol 3-phosphate. Second, the mitochondrial outer membrane enzyme glycerol-3-phosphate acyltransferase esterifies an acyl-group to the sn-1 position of sn-glycerol 3-phosphate to form 1-acyl-sn-glycerol 3-phosphate (lysophosphatidic acid or LPA). The next three steps are localized to the endoplasmic reticulum membrane. The enzyme 1-acyl-sn-glycerol-3-phosphate acyltransferase converts LPA into phosphatidic acid (1,2-diacyl-sn-glycerol 3-phosphate) by esterifying an acyl-group to the sn-2 position of the glycerol backbone. Next, magnesium-dependent phosphatidate phosphatase catalyzes the conversion of phosphatidic acid into diacylglycerol. Last, the enzyme diacylglycerol O-acyltransferase synthesizes triacylglycerol from diacylglycerol and a fatty acyl-CoA.

Reactions among these elements:
1. Dihydroxyacetone phosphate + NADH => Glycerol 3-phosphate + NAD; catalyst: Glycerol-3-phosphate dehydrogenase [NAD(+)], cytoplasmic
2. Meadoyl-CoA + Glycerol 3-phosphate => Coenzyme A + LysoPA(20:3(5Z,8Z,11Z)/0:0); catalyst: Glycerol-3-phosphate acyltransferase (Gpat2)
3. LysoPA(20:3(5Z,8Z,11Z)/0:0) + α-Linolenoyl-CoA => Coenzyme A + PA(20:3(5Z,8Z,11Z)/18:3(9Z,12Z,15Z)); catalyst: 1-Acyl-sn-glycerol-3-phosphate acyltransferase
4. PA(20:3(5Z,8Z,11Z)/18:3(9Z,12Z,15Z)) + Water => DG(20:3(5Z,8Z,11Z)/18:3(9Z,12Z,15Z)/0:0) + Phosphate; catalyst: Phosphatidate phosphatase
5. DG(20:3(5Z,8Z,11Z)/18:3(9Z,12Z,15Z)/0:0) + Clupanodonoyl-CoA => TG(20:3(5Z,8Z,11Z)/18:3(9Z,12Z,15Z)/22:5(7Z,10Z,13Z,16Z,19Z)) + Coenzyme A; catalyst: Diacylglycerol O-acyltransferase

Proteins:
Glycerol-3-phosphate dehydrogenase [NAD(+)], cytoplasmic (Gpd1, Q5I0F4)

Metabolites:
Clupanodonoyl-CoA; Coenzyme A; DG(20:3(5Z,8Z,11Z)/18:3(9Z,12Z,15Z)/0:0); Dihydroxyacetone phosphate; Glycerol 3-phosphate; Hydrogen Ion; LysoPA(20:3(5Z,8Z,11Z)/0:0); Meadoyl-CoA; NAD; NADH; PA(20:3(5Z,8Z,11Z)/18:3(9Z,12Z,15Z)); Phosphate; TG(20:3(5Z,8Z,11Z)/18:3(9Z,12Z,15Z)/22:5(7Z,10Z,13Z,16Z,19Z)); Water; α-Linolenoyl-CoA

Pathway: De Novo Triacylglycerol Biosynthesis TG(20:3(5Z,8Z,11Z)/18:3(9Z,12Z,15Z)/22:5(7Z,10Z,13Z,16Z,19Z)) (PW173837)